gluconeogenesis I in Dorea longicatena DSM 13814
Subsystem of Generated by homology with MetaCyc database (JunGeng/Microbiota-D3), a genome-scale metabolic model of Dorea longicatena DSM 13814. It holds 9 reactions and 9 genes.

- beta-D-fructose 1,6-bisphosphate <=> glycerone phosphate + D-glyceraldehyde 3-phosphate in the system. fructose-bisphosphate aldolase;fructose-1,6-bisphosphate aldolase;D-fructose-1,6-bisphosphate D-glyceraldehyde-3-phosphate-lyase (glycerone-phosphate-forming);fructose bisphosphate aldolase;D-fructose 1,6-bisphosphate aldolase (EC 4.1.2.13), encoded by fba. Rhea 14732; KEGG R01068.
- D-glyceraldehyde 3-phosphate <=> glycerone phosphate in the system. triose phosphate isomerase;D-glyceraldehyde-3-phosphate aldose-ketose-isomerase;triosephosphate isomerase;triose-phosphate isomerase (EC 5.3.1.1), encoded by tpiA or NQ508_RS07785 or tpiA. Rhea 18588; KEGG R01015.
- D-glyceraldehyde 3-phosphate + NAD+ + phosphate <=> 3-phospho-D-glyceroyl-phosphate + NADH + H+ in the system. glyceraldehyde-3-phosphate dehydrogenase;NAD-dependent glyceraldehyde-3-phosphate dehydrogenase;NAD+-dependent glyceraldehyde-3-phosphate dehydrogenase;glyceraldehyde 3-phosphate dehydrogenase (EC 1.2.1.12), encoded by gap or gap. Rhea 10303; KEGG R01061.
- ATP + 3-phospho-D-glycerate <=> ADP + 3-phospho-D-glyceroyl-phosphate in the system. phosphoglycerate kinase;3-phosphoglycerate kinase (EC 2.7.2.3), encoded by NQ508_RS07785 or tpiA. Rhea 14804; KEGG R01512.
- 2-phospho-D-glycerate <=> 3-phospho-D-glycerate in the system. 2,3-bisphosphoglycerate-independent phosphoglycerate mutase;2,3-bisphosphoglycerate-dependent phosphoglycerate mutase;cofactor-independent phosphoglycerate mutase (EC 5.4.2.12), encoded by gpmI. Rhea 15904; KEGG R01518.
- 2-phospho-D-glycerate <=> phosphoenolpyruvate + H2O in the system. enolase;phosphoglycerate enolase;phosphopyruvate hydratase (EC 4.2.1.11), encoded by eno or eno. Rhea 10167; KEGG R00658.
- D-glucose-6-phosphate <=> beta-D-fructofuranose 6-phosphate in the system. phosphohexose isomerase;phosphoglucose isomerase;glucose-6-phosphate isomerase;Glucose-6-phosphate isomerase;glucose 6-phosphate isomerase (EC 5.3.1.9), encoded by NQ508_RS12605. Rhea 11819; KEGG R00771.
- ATP + oxaloacetate => ADP + CO2 + phosphoenolpyruvate in the system. phosphoenolpyruvate carboxykinase (ATP) (EC 4.1.1.49), encoded by pckA. Rhea 18618; KEGG R00341.
- (S)-malate + NADP+ => CO2 + NADPH + pyruvate in the system. malate dehydrogenase (oxaloacetate-decarboxylating) (NADP+) (EC 1.1.1.40), encoded by NQ508_RS09275. Rhea 18254; KEGG R00216.

Genes: gap, fba, gpmI, eno, tpiA, NQ508_RS07785, NQ508_RS12605, pckA, NQ508_RS09275